AGORA2 Helicobacter pylori 908: Biotin metabolism
Organism: Helicobacter pylori 908
7 reactions and 11 genes.
Reactions are grouped by the subsystem they have in other AGORA2 strains.

- L-alanine + H+ + Pimeloyl-CoA <-> 8-Amino-7-oxononanoate + CO2 + CoA in the cytoplasm. 8-amino-7-oxononanoate synthase (EC 2.3.1.47), encoded by HP908_RS02845 or WP_000491889.1.
- 8-Amino-7-oxononanoate + S-Adenosyl-L-methionine <-> S-Adenosyl-4-methylthio-2-oxobutanoate + 7,8-Diaminononanoate in the cytoplasm. adenosylmethionine-8-amino-7-oxononanoate transaminase (EC 2.6.1.62), encoded by HP908_RS04620.
- ATP + CO2 + 7,8-Diaminononanoate -> ADP + Dethiobiotin + 3 H+ + phosphate in the cytoplasm. dethiobiotin synthase (EC 6.3.3.3), encoded by HP908_RS00150.
- S-Adenosyl-L-methionine + Dethiobiotin + Sulfur -> Biotin + 5-Deoxyadenosine + H+ + L-methionine in the cytoplasm. Biotin synthase (EC 2.8.1.6), encoded by HP908_RS06540 or WP_001155609.1 or WP_000376802.1.
- d-biotin d-sulfoxide + H+ + NADH -> Biotin + H2O + NAD+ in the cytoplasm. Biotin sulfoxide reductase (EC 1.-.-.-), encoded by HP908_RS04855 or WP_000028243.1.
- d-biotin d-sulfoxide + H+ + NADPH -> Biotin + H2O + NADP+ in the cytoplasm. Biotin sulfoxide reductase (EC 1.-.-.-), encoded by HP908_RS04855 or WP_000028243.1.
- Holocarboxylase (biotin covalent bound to Lys residue of apoC) + ATP + Bicarbonate -> ADP + Carboxybiotin-carboxyl-carrier protein + H+ + phosphate in the cytoplasm. biotin-carboxyl-carrier-protein:carbon-dioxide ligase (ADP-forming), encoded by HP908_RS05040 and unknown gene and HP908_RS05035 and unknown gene.